One subsystem of Lactobacillus brevis strain ZG1 (Tjmoutinho/Lactobacillus), a genome-scale metabolic model of Levilactobacillus brevis: 8 reactions and 10 genes.
The model file names no subsystems; reactions are grouped by the subsystem or pathway that their identifiers have in BiGG, VMH, KEGG or MetaCyc, so a group may be only a fragment of its pathway.

- 2 Cytochrome c3+ + D-Lactate ⇌ Pyruvate + 2 H+ + 2 Cytochrome c2+ in the cytosol. (R)-Lactate:ferricytochrome-c 2-oxidoreductase (EC 1.1.2.4), encoded by 1580_._170_._peg_._1951 or 1580_._170_._peg_._791.
- O2 + Phosphate + Pyruvate + H+ → CO2 + H2O2 + Acetylphosphate in the cytosol. Pyruvate:oxygen 2-oxidoreductase (phosphorylating) (EC 1.2.3.3), encoded by 1580_._170_._peg_._1687.
- PPi + Acetate ⇌ Phosphate + Acetylphosphate in the cytosol. diphosphate:acetate phosphotransferase (EC 2.7.2.12), encoded by 1580_._170_._peg_._145 or 1580_._170_._peg_._333.
- NAD + D-Lactate ⇌ NADH + Pyruvate + H+ in the cytosol. (R)-Lactate:NAD+ oxidoreductase (EC 1.1.1.28), encoded by (1580_._170_._peg_._1951 or 1580_._170_._peg_._791) or (1580_._170_._peg_._1951 or 1580_._170_._peg_._791).
- 2 Cytochrome c3+ + L-Lactate ⇌ Pyruvate + 2 H+ + 2 Cytochrome c2+ in the cytosol. (S)-Lactate:ferricytochrome-c 2-oxidoreductase (EC 1.1.2.3), encoded by 1580_._170_._peg_._2006 or 1580_._170_._peg_._903.
- Oxaloacetate + H+ → CO2 + Pyruvate in the cytosol. oxaloacetate carboxy-lyase (pyruvate-forming) (EC 1.1.1.38, 1.1.1.40, 4.1.1.112), encoded by 1580_._170_._peg_._1778.
- NAD + L-Malate → NADH + CO2 + Pyruvate in the cytosol. (S)-malate:NAD+ oxidoreductase (decarboxylating) (EC 1.1.1.38, 1.1.1.39), encoded by 1580_._170_._peg_._329.
- L-Lactate ⇌ Formate + Acetaldehyde in the cytosol. (S)-lactate acetaldehyde-lyase (formate-forming) (EC 4.1.2.36), encoded by 1580_._170_._peg_._678.

Genes: 1580_._170_._peg_._1687, 1580_._170_._peg_._1951, 1580_._170_._peg_._791, 1580_._170_._peg_._1778, 1580_._170_._peg_._2006, 1580_._170_._peg_._903, 1580_._170_._peg_._329, 1580_._170_._peg_._145, 1580_._170_._peg_._333, 1580_._170_._peg_._678

Subsystem: Pyruvate metabolism